blankName (saracardoso/Metabolic_Models): Dietary fiber binding
Organism: Homo sapiens
12 reactions.

1. Binding of Betaglucans with Glycocholate (MAR06867)
   glycocholate + Beta-Glucans -> Beta Glucan-Glycocholate Complex  (extracellular)
   Evidence: PMID 19119839, 19337540, 17251929
   MetaNetX MNXR96244 Closed in the default model.

2. Binding of Betaglucans with Taurocholate (MAR06868)
   taurocholate + Beta-Glucans -> Beta Glucan-Taurocholic Acid Complex  (extracellular)
   Evidence: PMID 19119839, 19337540, 17251929
   MetaNetX MNXR96245 Closed in the default model.

3. Binding of Betaglucans with Taurodeoxycholate (MAR06869)
   Beta-Glucans + taurodeoxycholate -> Beta Glucan-Taurodeoxycholic Acid Complex  (extracellular)
   Evidence: PMID 19119839, 19337540, 17251929
   MetaNetX MNXR96246 Closed in the default model.

4. Binding of Guar Gums with Deoxyxholic Acid (MAR06919)
   3alpha,12alpha-dihydroxy-5beta-cholanate + Gums -> Guar Gum-Deoxyxholic Acid Complex  (extracellular)
   Evidence: PMID 21611850, 7825524
   MetaNetX MNXR100477 Closed in the default model.

5. Binding of Guar Gums with Glycocholate (MAR06920)
   glycocholate + Gums -> Guar Gum-Glycocholate Complex  (extracellular)
   Evidence: PMID 21611850, 7825524
   MetaNetX MNXR100478 Closed in the default model.

6. Binding of Guar Gums with Taurocholate (MAR06922)
   taurocholate + Gums -> Guar Gum-Taurocholic Acid Complex  (extracellular)
   Evidence: PMID 21611850, 7825524
   MetaNetX MNXR100479 Closed in the default model.

7. Binding of Pectins with Deoxycholic Acid (MAR07159)
   H+ + 3alpha,12alpha-dihydroxy-5beta-cholanate + Pectin -> Pectin-Deoxycholic Acid Complex  (extracellular)
   Evidence: PMID 16925468, 12537466, 9808647
   MetaNetX MNXR102463 Closed in the default model.

8. Binding of Pectins with Glycocholate (MAR07176)
   glycocholate + H+ + Pectin -> Pectin-Glycocholate Complex  (extracellular)
   Evidence: PMID 16925468, 12537466, 9808647
   MetaNetX MNXR102464 Closed in the default model.

9. Binding of Pectins with Taurocholate (MAR07177)
   H+ + taurocholate + Pectin -> Pectin-Taurocholic Acid Complex  (extracellular)
   Evidence: PMID 16925468, 12537466, 9808647
   MetaNetX MNXR102466 Closed in the default model.

10. Binding of Psyllium with Glycocholate (MAR07195)
   glycocholate + Psyllium -> Psillium-Glycocholic Acid Complex  (extracellular)
   MetaNetX MNXR103312 Closed in the default model.

11. Binding of Psyllium with Taurocholate (MAR07255)
   taurocholate + Psyllium -> Psyllium-Taurocholic Acid Complex  (extracellular)
   MetaNetX MNXR103313 Closed in the default model.

12. Binding of Psyllium with Taurodeoxycholate (MAR07439)
   taurodeoxycholate + Psyllium -> Psyllium-Taurodeoxycholic Acid Complex  (extracellular)
   MetaNetX MNXR103314 Closed in the default model.